One subsystem of E. coli iJR904 (bioasp/meneco-pp), a genome-scale metabolic model of an organism or community that the file does not name: 97 reactions.
The model file names no subsystems; reactions are grouped by the subsystem or pathway that their identifiers have in BiGG, VMH, KEGG or MetaCyc, so a group may be only a fragment of its pathway.

reaction | equation | compartment | EC | gene rule | PMID
2',3'-cyclic-nucleotide phosphodiesterase (UMP) (periplasm) | 2',3'-Cyclic UMP + H2O => 3 UMP C9H11N2O9P + H+ | periplasm | 3.1.4.16 | - | -
3'-nucleotidase (UMP) (periplasm) | 3 UMP C9H11N2O9P + H2O => Phosphate + Uridine | periplasm | 3.1.3.6 | - | -
2',3'-cyclic-nucleotide phosphodiesterase (CMP) (periplasm) | 2',3'-Cyclic CMP + H2O => 3 CMP C9H12N3O8P + H+ | periplasm | 3.1.4.16 | - | -
3'-nucleotidase (CMP) (periplasm) | 3 CMP C9H12N3O8P + H2O => Phosphate + Cytidine | periplasm | 3.1.3.6 | - | -
3-aminoacrylate hydrolase | 3-Aminoacrylate + H+ + H2O => Ammonium + Malonate semialdehyde | cytosol | 3.5.1.- | - | -
3'-nucleotidase (AMP) (periplasm) | 3 AMP C10H12N5O7P + H2O => Adenosine + Phosphate | periplasm | 3.1.3.6 | - | -
3'-nucleotidase (GMP) (periplasm) | Guanosine 3 phosphate C10H12N5O8P + H2O => Guanosine + Phosphate | periplasm | 3.1.3.6 | - | -
Adenylate kinase | AMP C10H12N5O7P + ATP C10H12N5O13P3 <=> 2 ADP C10H12N5O10P2 | cytosol | 2.7.4.3 | - | -
Adentylate kinase (GTP) | AMP C10H12N5O7P + GTP C10H12N5O14P3 <=> ADP C10H12N5O10P2 + GDP C10H12N5O11P2 | cytosol | 2.7.4.10, 2.7.4.4 | - | -
Adenosine kinase | Adenosine + ATP C10H12N5O13P3 => ADP C10H12N5O10P2 + H+ + AMP C10H12N5O7P | cytosol | 2.7.1.20, 2.7.1.74 | - | -
ADPribose diphosphatase | ADPribose C15H21N5O14P2 + H2O => 2 H+ + Alpha-D-Ribose 5-phosphate + AMP C10H12N5O7P | cytosol | 3.6.1.13 | - | -
AMP nucleosidase | AMP C10H12N5O7P + H2O => Alpha-D-Ribose 5-phosphate + Adenine | cytosol | 3.2.2.4 | - | -
Adenine deaminase | Adenine + H+ + H2O => Hypoxanthine + Ammonium | cytosol | 3.5.4.2 | - | -
Hypoxanthine phosphoribosyltransferase (Hypoxanthine) | Hypoxanthine + 5-Phospho-alpha-D-ribose 1-diphosphate => IMP C10H11N4O8P + Diphosphate | cytosol | 2.4.2.8 | - | -
5'-nucleotidase (IMP) | H2O + IMP C10H11N4O8P => Inosine + Phosphate | cytosol | 3.1.3.5, 3.1.3.99 | - | -
Inosine hydrolase | H2O + Inosine => Hypoxanthine + rib-D | cytosol | 3.2.2.1, 3.2.2.2, 3.2.2.8 | - | -
Purine-nucleoside phosphorylase (Inosine) | Inosine + Phosphate <=> Hypoxanthine + Alpha-D-Ribose 1-phosphate | cytosol | 2.4.2.1, 2.4.2.15 | - | -
Purine-nucleoside phosphorylase (Deoxyinosine) | Deoxyinosine + Phosphate <=> Hypoxanthine + 2-Deoxy-D-ribose 1-phosphate | cytosol | 2.4.2.1, 2.4.2.4 | - | -
Purine-nucleoside phosphorylase (Deoxyadenosine) | dad-2 + Phosphate <=> Adenine + 2-Deoxy-D-ribose 1-phosphate | cytosol | 2.4.2.1 | - | -
Purine-nucleoside phosphorylase (Deoxyguanosine) | Deoxyguanosine + Phosphate <=> Guanine + 2-Deoxy-D-ribose 1-phosphate | cytosol | 2.4.2.1, 2.4.2.4 | - | -
Thymidine phosphorylase | Phosphate + Thymidine C10H14N2O5 <=> Thymine C5H6N2O2 + 2-Deoxy-D-ribose 1-phosphate | cytosol | 2.4.2.2, 2.4.2.4 | - | -
Purine-nucleoside phosphorylase (Guanosine) | Guanosine + Phosphate <=> Alpha-D-Ribose 1-phosphate + Guanine | cytosol | 2.4.2.1, 2.4.2.15 | - | -
Purine-nucleoside phosphorylase (Adenosine) | Adenosine + Phosphate <=> Alpha-D-Ribose 1-phosphate + Adenine | cytosol | 2.4.2.1 | - | -
Adenine phosphoribosyltransferase | Adenine + 5-Phospho-alpha-D-ribose 1-diphosphate => Diphosphate + AMP C10H12N5O7P | cytosol | 2.4.2.7, 2.4.2.8 | - | -
Purine-nucleoside phosphorylase (Xanthosine) | Phosphate + Xanthosine <=> Alpha-D-Ribose 1-phosphate + Xanthine | cytosol | 2.4.2.-, 2.4.2.1 | - | -
Xanthine phosphoribosyltransferase | 5-Phospho-alpha-D-ribose 1-diphosphate + Xanthine => Diphosphate + Xanthosine 5'-phosphate | cytosol | 2.4.2.22, 2.4.2.8 | - | -
5'-nucleotidase (XMP) | H2O + Xanthosine 5'-phosphate => Xanthosine + Phosphate | cytosol | 3.1.3.5 | - | -
Insosine kinase | ATP C10H12N5O13P3 + Inosine => IMP C10H11N4O8P + ADP C10H12N5O10P2 + H+ | cytosol | 2.7.1.73 | - | -
Ap4A synthetase | 2 ATP C10H12N5O13P3 + H+ => Diphosphate + P1,P4-Bis(5'-adenosyl) tetraphosphate | cytosol | 2.7.7 | - | -
Ap4A hydrolase | P1,P4-Bis(5'-adenosyl) tetraphosphate + H2O => 2 ADP C10H12N5O10P2 + 2 H+ | cytosol | 3.6.1.41 | - | -
Ap5A hydrolase | P1,P5-Bis(5'-adenosyl) pentaphosphate + H2O => ATP C10H12N5O13P3 + ADP C10H12N5O10P2 + 2 H+ | cytosol | 3.6.1.61 | - | -
ATP amine hydrolysis (spontaneous) | ATP C10H12N5O13P3 + H+ + H2O => ITP C10H11N4O14P3 + Ammonium | cytosol | 3.5.4.17, 3.5.4.18 | - | -
Adentylate kinase (ITP) | AMP C10H12N5O7P + ITP C10H11N4O14P3 <=> ADP C10H12N5O10P2 + IDP C10H11N4O11P2 | cytosol | - | - | -
Carbamate deaminase | Carbamate + 2 H+ => CO2 + Ammonium | cytosol | 3.5.1.110, 4.2.1.104 | - | -
Deoxyuridine kinase (ATP:Deoxyuridine) | ATP C10H12N5O13P3 + Deoxyuridine => DUMP C9H11N2O8P + ADP C10H12N5O10P2 + H+ | cytosol | 2.7.1.145, 2.7.1.21 | - | -
Thymidylate synthase | DUMP C9H11N2O8P + 5,10-Methylenetetrahydrofolate => 7,8-Dihydrofolate + DTMP C10H13N2O8P | cytosol | 2.1.1.45 | - | -
DTMP kinase | ATP C10H12N5O13P3 + DTMP C10H13N2O8P <=> ADP C10H12N5O10P2 + DTDP C10H13N2O11P2 | cytosol | 2.7.4.12, 2.7.4.13, 2.7.4.9 | - | -
5'-nucleotidase (dTMP) | DTMP C10H13N2O8P + H2O => Thymidine C10H14N2O5 + Phosphate | cytosol | 3.1.3.35, 3.1.3.5, 3.1.3.89 | - | -
Gp4G hydrolase | P1,P4-Bis(5'-guanosyl) tetraphosphate + H2O => 2 H+ + 2 GDP C10H12N5O11P2 | cytosol | - | - | -
GTP amine hydrolysis (spontaneous) | GTP C10H12N5O14P3 + H+ + H2O => XTP + Ammonium | cytosol | - | - | -
Nucleoside-triphosphatase (XTP) | H2O + XTP => XDP + H+ + Phosphate | cytosol | 3.6.1 | - | -
Nucleoside triphosphate pyrophosphorylase (xtp) | H2O + XTP => H+ + Diphosphate + Xanthosine 5'-phosphate | cytosol | 3.6.1.-, 3.6.1.66 | - | -
Nucleoside-diphosphate kinase (ATP:GDP) | ATP C10H12N5O13P3 + GDP C10H12N5O11P2 <=> ADP C10H12N5O10P2 + GTP C10H12N5O14P3 | cytosol | 2.7.4.6 | - | -
Nicotinate-nucleotide adenylyltransferase | ATP C10H12N5O13P3 + H+ + Nicotinate D-ribonucleotide <=> Deamino-NAD+ + Diphosphate | cytosol | 2.7.7.1, 2.7.7.18 | - | -
5'-nucleotidase (IMP) | H2O + IMP C10H11N4O8P => Inosine + Phosphate | periplasm | 3.1.3.5, 3.1.3.99 | - | -
5'-nucleotidase (dIMP) (periplasm) | DIMP C10H12N4O7P + H2O => Phosphate + Deoxyinosine | periplasm | - | - | -
5'-nucleotidase (dUMP) | DUMP C9H11N2O8P + H2O => Phosphate + Deoxyuridine | periplasm | 3.1.3.5, 3.1.3.89 | - | -
5'-nucleotidase (CMP) | CMP C9H12N3O8P + H2O => Phosphate + Cytidine | periplasm | 3.1.3.5, 3.1.3.91 | - | -
5'-nucleotidase (dTMP) | DTMP C10H13N2O8P + H2O => Thymidine C10H14N2O5 + Phosphate | periplasm | 3.1.3.35, 3.1.3.5, 3.1.3.89 | - | -
5'-nucleotidase (AMP) | AMP C10H12N5O7P + H2O => Adenosine + Phosphate | periplasm | 3.1.3.5 | - | -
5'-nucleotidase (dGMP) | DGMP C10H12N5O7P + H2O => Phosphate + Deoxyguanosine | periplasm | 3.1.3.5, 3.1.3.89 | - | -
5'-nucleotidase (GMP) | GMP C10H12N5O8P + H2O => Guanosine + Phosphate | periplasm | 3.1.3.5 | - | -
Nucleoside-triphosphatase (GTP) | GTP C10H12N5O14P3 + H2O => H+ + Phosphate + GDP C10H12N5O11P2 | cytosol | 3.6.1.15, 3.6.1.5, 3.6.5.1 | - | -
Nucleoside-triphosphatase (CTP) | CTP C9H12N3O14P3 + H2O => H+ + Phosphate + CDP C9H12N3O11P2 | cytosol | 3.6.1.15, 3.6.1.5 | - | -
Cytidylate kinase (CMP) | ATP C10H12N5O13P3 + CMP C9H12N3O8P <=> ADP C10H12N5O10P2 + CDP C9H12N3O11P2 | cytosol | 2.7.4.14, 2.7.4.25 | - | -
Ribonucleoside-diphosphate reductase (CDP) | CDP C9H12N3O11P2 + Reduced thioredoxin => DCDP C9H12N3O10P2 + H2O + Oxidized thioredoxin | cytosol | 1.17.4.1 | - | -
Cytidylate kinase (dCMP) | ATP C10H12N5O13P3 + DCMP C9H12N3O7P <=> ADP C10H12N5O10P2 + DCDP C9H12N3O10P2 | cytosol | 2.7.4.13, 2.7.4.14, 2.7.4.25 | - | -
Nucleoside-diphosphate kinase (ATP:dCDP) | ATP C10H12N5O13P3 + DCDP C9H12N3O10P2 <=> ADP C10H12N5O10P2 + DCTP C9H12N3O13P3 | cytosol | 2.7.4.6 | - | -
Nucleoside triphosphate pyrophosphorylase (dctp) | DCTP C9H12N3O13P3 + H2O => H+ + Diphosphate + DCMP C9H12N3O7P | cytosol | 3.6.1.12, 3.6.1.65, 3.6.1.9 | - | -
5'-nucleotidase (dCMP) | DCMP C9H12N3O7P + H2O => Deoxycytidine + Phosphate | cytosol | 3.1.3.5, 3.1.3.89 | - | -
Ribonucleoside-diphosphate reductase (CDP) (glutaredoxin) | CDP C9H12N3O11P2 + Glutaredoxin (reduced) => DCDP C9H12N3O10P2 + H2O + Glutaredoxin (oxidized) | cytosol | - | - | -
Nucleoside triphosphate pyrophosphorylase (gtp) | GTP C10H12N5O14P3 + H2O => H+ + GMP C10H12N5O8P + Diphosphate | cytosol | 3.6.1.-, 3.6.1.8, 3.6.1.9 | - | -
Guanylate kinase (GMP:ATP) | ATP C10H12N5O13P3 + GMP C10H12N5O8P <=> ADP C10H12N5O10P2 + GDP C10H12N5O11P2 | cytosol | 2.7.4.8 | - | -
Nucleoside triphosphate pyrophosphorylase (ctp) | CTP C9H12N3O14P3 + H2O => H+ + Diphosphate + CMP C9H12N3O8P | cytosol | 3.6.1.65, 3.6.1.8, 3.6.1.9 | - | -
CMP nucleosidase | CMP C9H12N3O8P + H2O => Cytosine + Alpha-D-Ribose 5-phosphate | cytosol | 3.2.2.10 | - | -
Cytosine deaminase | Cytosine + H+ + H2O => Ammonium + Uracil | cytosol | 3.5.4.1 | - | -
Pyrimidine oxygenase | H+ + Nicotinamide adenine dinucleotide - reduced + O2 + Uracil => Ureidoacrylate peracid + Nicotinamide adenine dinucleotide | cytosol | - | - | -
Uracil phosphoribosyltransferase | 5-Phospho-alpha-D-ribose 1-diphosphate + Uracil => UMP C9H11N2O9P + Diphosphate | cytosol | 2.4.2.9 | - | -
5'-nucleotidase (UMP) | H2O + UMP C9H11N2O9P => Uridine + Phosphate | cytosol | 3.1.3.5 | - | -
UMP kinase | ATP C10H12N5O13P3 + UMP C9H11N2O9P <=> ADP C10H12N5O10P2 + UDP C9H11N2O12P2 | cytosol | 2.7.4.14, 2.7.4.22, 2.7.4.4 | - | -
Ribonucleoside-diphosphate reductase (UDP) | Reduced thioredoxin + UDP C9H11N2O12P2 => H2O + Oxidized thioredoxin + DUDP C9H11N2O11P2 | cytosol | 1.17.4.1 | - | -
Nucleoside-diphosphate kinase (ATP:dUDP) | ATP C10H12N5O13P3 + DUDP C9H11N2O11P2 <=> ADP C10H12N5O10P2 + DUTP C9H11N2O14P3 | cytosol | 2.7.4.6 | - | -
DUTP diphosphatase | DUTP C9H11N2O14P3 + H2O => DUMP C9H11N2O8P + H+ + Diphosphate | cytosol | 3.6.1.-, 3.6.1.23, 3.6.1.9 | - | -
Ribonucleoside-diphosphate reductase (UDP) (glutaredoxin) | Glutaredoxin (reduced) + UDP C9H11N2O12P2 => H2O + Glutaredoxin (oxidized) + DUDP C9H11N2O11P2 | cytosol | - | - | -
5'-nucleotidase (CMP) | CMP C9H12N3O8P + H2O => Phosphate + Cytidine | cytosol | 3.1.3.5, 3.1.3.91 | - | -
Cytidine deaminase | Cytidine + H+ + H2O => Uridine + Ammonium | cytosol | 3.5.4.5 | - | -
Nucleoside triphosphate pyrophosphorylase (atp) | ATP C10H12N5O13P3 + H2O => H+ + Diphosphate + AMP C10H12N5O7P | cytosol | 3.6.1.8, 3.6.1.9 | - | -
Nucleoside triphosphate pyrophosphorylase (dttp) | DTTP C10H13N2O14P3 + H2O => H+ + DTMP C10H13N2O8P + Diphosphate | cytosol | 3.6.1.19, 3.6.1.9 | - | -
Nucleoside triphosphate pyrophosphorylase (utp) | H2O + UTP C9H11N2O15P3 => H+ + UMP C9H11N2O9P + Diphosphate | cytosol | 3.6.1.8, 3.6.1.9 | - | -
Nucleoside triphosphate tripolyhydrolase | GTP C10H12N5O14P3 + H2O => Guanosine + Inorganic triphosphate | cytosol | - | - | -
Ribonucleoside-diphosphate reductase (ADP) | ADP C10H12N5O10P2 + Reduced thioredoxin => H2O + Oxidized thioredoxin + DADP C10H12N5O9P2 | cytosol | 1.17.4.1 | - | -
Deoxyadenylate kinase | ATP C10H12N5O13P3 + DAMP C10H12N5O6P <=> ADP C10H12N5O10P2 + DADP C10H12N5O9P2 | cytosol | 2.7.4.11, 2.7.4.13, 2.7.4.3 | - | -
Ribonucleoside-diphosphate reductase (ADP) (glutaredoxin) | ADP C10H12N5O10P2 + Glutaredoxin (reduced) => H2O + DADP C10H12N5O9P2 + Glutaredoxin (oxidized) | cytosol | - | - | -
Ribonucleoside-diphosphate reductase (GDP) | GDP C10H12N5O11P2 + Reduced thioredoxin => H2O + DGDP C10H12N5O10P2 + Oxidized thioredoxin | cytosol | 1.17.4.1 | - | -
Nucleoside-diphosphate kinase (ATP:dGDP) | ATP C10H12N5O13P3 + DGDP C10H12N5O10P2 <=> ADP C10H12N5O10P2 + DGTP C10H12N5O13P3 | cytosol | 2.7.4.6 | - | -
Nucleoside triphosphate pyrophosphorylase (dgtp) | DGTP C10H12N5O13P3 + H2O => DGMP C10H12N5O7P + H+ + Diphosphate | cytosol | 3.6.1.-, 3.6.1.19, 3.6.1.9 | - | -
5'-nucleotidase (dGMP) | DGMP C10H12N5O7P + H2O => Deoxyguanosine + Phosphate | cytosol | 3.1.3.5, 3.1.3.89 | - | -
Ribonucleoside-diphosphate reductase (GDP) (glutaredoxin) | GDP C10H12N5O11P2 + Glutaredoxin (reduced) => H2O + DGDP C10H12N5O10P2 + Glutaredoxin (oxidized) | cytosol | - | - | -
Ribonucleoside-triphosphate reductase (ATP) (flavodoxin) | ATP C10H12N5O13P3 + 2 Flavodoxin reduced + 2 H+ => 2 Flavodoxin semi oxidized + H2O + DATP C10H12N5O12P3 | cytosol | - | - | -
DATP amine hydrolysis (spontaneous) | DATP C10H12N5O12P3 + H+ + H2O => DITP(4-) + Ammonium | cytosol | - | - | -
Nucleoside triphosphate pyrophosphorylase (ditp) | DITP(4-) + H2O => H+ + DIMP C10H12N4O7P + Diphosphate | cytosol | 3.6.1.-, 3.6.1.66 | - | -
5'-nucleotidase (dIMP) | DIMP C10H12N4O7P + H2O => Deoxyinosine + Phosphate | cytosol | - | - | -
Nucleoside triphosphate pyrophosphorylase (datp) | DATP C10H12N5O12P3 + H2O => H+ + DAMP C10H12N5O6P + Diphosphate | cytosol | 3.6.1.19, 3.6.1.9 | - | -
5'-nucleotidase (dAMP) | DAMP C10H12N5O6P + H2O => Phosphate + dad-2 | cytosol | 3.1.3.5, 3.1.3.89 | - | -
Deoxyadenosine deaminase | dad-2 + H+ + H2O => Deoxyinosine + Ammonium | cytosol | 3.5.4.4 | - | -
Ribonucleoside-triphosphate reductase (GTP) (flavodoxin) | 2 Flavodoxin reduced + GTP C10H12N5O14P3 + 2 H+ => 2 Flavodoxin semi oxidized + H2O + DGTP C10H12N5O13P3 | cytosol | - | - | -
Ribonucleoside-triphosphate reductase (UTP) (flavodoxin) | 2 Flavodoxin reduced + 2 H+ + UTP C9H11N2O15P3 => 2 Flavodoxin semi oxidized + H2O + DUTP C9H11N2O14P3 | cytosol | - | - | -

Subsystem: Nucleotide Salvage Pathway